2572075.3 (emmamglass/PATHGENN): Exchange and demand reactions
Organism: Campylobacter jejuni
46 reactions.

Boundary reactions, cytosol, both ways: N2; Tetrathionate; Oxalosuccinate; Oxaloacetate; 2-Oxoglutarate; Sulfate.
Boundary reactions, extracellular, both ways: Mn2+; Fe2+; Folate; BIOT; H2O; Co2+; Mg; L-Tryptophan; L-Leucine; Phosphate; Pyridoxol; Nicotinamide; L-Isoleucine; L-Arginine; HYXN; Ca2+; L-Histidine; L-Methionine; K+; Na+; L-Threonine; L-Lysine; Riboflavin; L-Valine; L-Cysteine; PAN; Cytosine; Cl-; L-Tyrosine; L-Alanine; L-Asparagine; L-Aspartate; L-Glutamine; L-Glutamate; Glycine; L-Phenylalanine; L-Proline; L-Serine; D-Glucose.
Boundary reactions, cytosol, leaves the system: Biomass.